Pyrimidine metabolism in Metamycoplasma hominis
Subsystem of 2098.12 (emmamglass/ProbioticsAndWomensHealth), a genome-scale metabolic model of Metamycoplasma hominis. It holds 31 reactions and 14 genes.
The model file names no subsystems; reactions are grouped by the subsystem or pathway that their identifiers have in BiGG, VMH, KEGG or MetaCyc, so a group may be only a fragment of its pathway.
Gene identifiers with a prefix, such as mhom:MLBD4_00945, appear to be sequence matches in KEGG and can belong to other species.

1. CARBPSYN-RXN (rxn38060_c), EC 6.3.5.5
   H2O + 2 ATP + L-Glutamine + H2CO3 -> 2 ADP + Phosphate + L-Glutamate + 2 H+ + Carbamoylphosphate  (cytosol)
   Genes: haxi:HAALTHF_04080n

2. Cytidylate Kinase (rxn27766_c), EC 2.7.4.14, 2.7.4.25
   CMP + ATP + H+ <-> CDP + ADP  (cytosol)
   Genes: mhom:MLBD4_00945

3. Cytidylate Kinase (rxn28376_c), EC 2.7.4.14, 2.7.4.25
   dCMP + ATP + H+ <-> dCDP + ADP  (cytosol)
   Genes: mhom:MLBD4_00945

4. Atp:Dcdp Phosphotransferase (rxn01673_c), EC 2.7.4.6
   ATP + dCDP <-> ADP + dCTP  (cytosol)

5. Dcmp Aminohydrolase (rxn31917_c), EC 3.5.4.12
   H2O + H+ + dCMP <-> dUMP + NH3  (cytosol)
   Genes: mhom:MLBD4_00830

6. ATP:dUMP phosphotransferase (rxn30447_c), EC 2.7.4.4, 2.7.4.9
   ATP + H+ + dUMP <-> dUDP + ADP  (cytosol)
   Genes: mho:MHO_0980

7. ATP:deoxyuridine 5'-phosphotransferase (rxn01518_c), EC 2.7.1.21
   ATP + Deoxyuridine <-> ADP + H+ + dUMP  (cytosol)
   Genes: mho:MHO_0550

8. 5'-Nucleotidase (Dump) (rxn29956_c), EC 3.1.3.5
   H2O + dUMP -> Phosphate + Deoxyuridine  (cytosol)
   Genes: uue:UUR10_0061

9. deoxyuridine:orthophosphate 2-deoxy-D-ribosyltransferase (rxn01799_c), EC 2.4.2.1, 2.4.2.23, 2.4.2.3
   Deoxyuridine + Phosphate <-> Uracil + deoxyribose-1-phosphate  (cytosol)
   Genes: mhom:MLBD4_01980 or mho:MHO_3340

10. UMP diphosphorylase (rxn29942_c), EC 2.4.2.9
   Uracil + PRPP -> PPi + H+ + UMP  (cytosol)
   Genes: mhom:MLBD4_01965

11. Ump Kinase (rxn32095_c), EC 2.7.4.14, 2.7.4.22, 2.7.4.4
   UMP + ATP + H+ <-> UDP + ADP  (cytosol)
   Genes: mhom:MLBD4_00945 or mho:MHO_4600

12. Rxnqt-4150 (rxn31059_c), EC 3.1.3.5
   H2O + UMP -> Phosphate + Uridine  (cytosol)
   Genes: uue:UUR10_0061

13. Cytidine Deaminase (rxn33463_c), EC 3.5.4.5
   Cytidine + H2O + H+ <-> Uridine + NH3  (cytosol)
   Genes: mhom:MLBD4_01520

14. Uridine:Phosphate Alpha-D-Ribosyltransferase (rxn01366_c), EC 2.4.2.2, 2.4.2.3
   Phosphate + Uridine <-> Uracil + Ribose 1-phosphate  (cytosol)
   Genes: mho:MHO_3340

15. Cytidine:orthophosphate alpha-D-ribosyltransferase (rxn01648_c), EC 2.4.2.2
   Cytosine + Ribose 1-phosphate -> Phosphate + Cytidine  (cytosol)
   Genes: mho:MHO_3340

16. Thymidine:Phosphate Deoxy-Alpha-D-Ribosyltransferase (rxn01146_c), EC 2.4.2.2, 2.4.2.4
   Thymidine + Phosphate <-> Thymine + deoxyribose-1-phosphate  (cytosol)
   Genes: mho:MHO_3340

17. Deoxycytidine aminohydrolase (rxn01800_c), EC 3.5.4.14, 3.5.4.5
   Deoxycytidine + H2O + H+ <-> NH3 + Deoxyuridine  (cytosol)
   Genes: mhom:MLBD4_01520

18. RXN-8850 (rxn37797_c), EC 2.1.1.148
   NADPH + H+ + 5-10-Methylenetetrahydrofolate + dUMP <-> NADP + Tetrahydrofolate + dTMP  (cytosol)

19. Thymidylate Kinase (rxn33672_c), EC 2.7.4.12, 2.7.4.13, 2.7.4.9
   dTMP + ATP + H+ <-> dTDP + ADP  (cytosol)
   Genes: mho:MHO_0980

20. Atp:Dtdp Phosphotransferase (rxn01512_c), EC 2.7.4.6
   ATP + dTDP <-> TTP + ADP  (cytosol)

21. ATP:thymidine 5'-phosphotransferase (rxn01143_c), EC 2.7.1.21
   Thymidine + ATP <-> dTMP + ADP + H+  (cytosol)
   Genes: mho:MHO_0550

22. 5'-nucleotidase (dTMP) (rxn29955_c), EC 3.1.3.35, 3.1.3.5
   H2O + dTMP -> Phosphate + Thymidine  (cytosol)
   Genes: uue:UUR10_0061

23. P1,P4-Bis(5'-Uridyl)-Tetraphosphate Uridylohydrolase (rxn00714_c), EC 3.6.1.17
   UppppU + H2O -> UTP + H+ + UMP  (cytosol)
   Genes: mho:MHO_0930

24. Atp:Udp Phosphotransferase (rxn00117_c), EC 2.7.4.6
   ATP + UDP <-> UTP + ADP  (cytosol)

25. Thioredoxin Reductase (Nadph) (rxn32758_c), EC 1.6.4.5, 1.8.1.9
   trdox + NADPH + H+ <-> trdrd + NADP  (cytosol)
   Genes: mhom:MLBD4_02015 or mche:BB28_13670

26. 5'-Nucleotidase (Dcmp) (rxn29952_c), EC 3.1.3.-, 3.1.3.5
   H2O + dCMP -> Phosphate + Deoxycytidine  (cytosol)
   Genes: uue:UUR10_0061

27. 2',3'-Cyclic UMP 3'-nucleotidohydrolase (rxn19341_c), EC 3.1.4.16
   2',3'-Cyclic UMP + H2O <-> 3'-UMP + H+  (cytosol)
   Genes: uue:UUR10_0061

28. 3'-nucleotidase (3'-UMP) (rxn17767_c), EC 3.1.3.6
   H2O + 3'-UMP -> Phosphate + Uridine  (cytosol)
   Genes: uue:UUR10_0061

29. Cytidine-5'-Monophosphate Phosphohydrolase (rxn32982_c), EC 3.1.3.5, 3.1.3.91
   H2O + CMP -> Phosphate + Cytidine  (cytosol)
   Genes: uue:UUR10_0061

30. 2',3'-Cyclic CMP 3'-nucleotidohydrolase (rxn19340_c), EC 3.1.4.16
   2',3'-Cyclic CMP + H2O <-> 3'-CMP + H+  (cytosol)
   Genes: uue:UUR10_0061

31. 3'-nucleotidase (3'-cMP) (rxn17766_c), EC 3.1.3.6
   H2O + 3'-CMP -> Phosphate + Cytidine  (cytosol)
   Genes: uue:UUR10_0061